Glyoxylate and dicarboxylate metabolism in an organism or community that the file does not name
Subsystem of Escherichia_50 (cgj-tang/MAMBO_MCMC_run), a genome-scale metabolic model of an organism or community that the file does not name. It holds 16 reactions and 26 genes.
The model file names no subsystems; reactions are grouped by the subsystem or pathway that their identifiers have in BiGG, VMH, KEGG or MetaCyc, so a group may be only a fragment of its pathway.

1. Glycerate NAD oxidoreductase (rxn01280_c0), EC 1.1.1.60
   NAD + Glycerate <-> NADH + H+ + Tartronate semialdehyde  (cytosol_0)
   Genes: (kb|g.3211.peg.855) or (kb|g.3211.peg.879)

2. Glycerate NADP oxidoreductase (rxn01281_c0), EC 1.1.1.60
   NADP + Glycerate <-> NADPH + H+ + Tartronate semialdehyde  (cytosol_0)
   Genes: (kb|g.3211.peg.855) or (kb|g.3211.peg.879)

3. Hydroxypyruvate ketol-isomerase (rxn01015_c0), EC 5.3.1.22
   Hydroxypyruvate <-> Tartronate semialdehyde  (cytosol_0)
   Genes: (kb|g.3211.peg.2071) or (kb|g.3211.peg.223)

4. 4-Hydroxy-2-oxoglutarate glyoxylate-lyase (rxn00328_c0), EC 4.1.3.16, 4.1.3.42
   4-Hydroxy-2-oxoglutarate <-> Pyruvate + Glyoxalate  (cytosol_0)
   Genes: ((kb|g.3211.peg.1756) or (kb|g.3211.peg.2910)) and (kb|g.3211.peg.1756)

5. Glyoxylate carboxy-lyase (dimerizing) (rxn00010_c0), EC 4.1.1.47
   2 Glyoxalate + H+ -> CO2 + Tartronate semialdehyde  (cytosol_0)
   Genes: kb|g.3211.peg.500

6. Isocitrate glyoxylate-lyase (rxn00336_c0), EC 4.1.3.1
   Isocitrate <-> Succinate + Glyoxalate  (cytosol_0)
   Genes: kb|g.3211.peg.352

7. R Tartrate hydro lyase (rxn00245_c0), EC 4.2.1.32
   Tartrate -> H2O + Oxaloacetate  (cytosol_0)
   Genes: (kb|g.3211.peg.311) or (kb|g.3211.peg.655)

8. hydrogen-peroxide:hydrogen-peroxide oxidoreductase (rxn00006_c0), EC 1.11.1.21, 1.11.1.6
   2 H2O2 -> 2 H2O + O2  (cytosol_0)
   Genes: (kb|g.3211.peg.1020) or (kb|g.3211.peg.1373)

9. tartrate dehydrogenase (rxn04143_c0), EC 1.1.1.93
   NAD + Tartrate <-> NADH + H+ + Oxaloglycolate  (cytosol_0)
   Genes: (kb|g.3211.peg.1255) and (kb|g.3211.peg.1255)

10. meso-Tartaric acid:NAD+ oxidoreductase (rxn01847_c0), EC 1.1.1.93
   NAD + meso-Tartrate <-> NADH + H+ + Oxaloglycolate  (cytosol_0)
   Genes: (kb|g.3211.peg.1255) and (kb|g.3211.peg.1255)

11. 2-Phosphoglycolate phosphohydrolase (rxn00980_c0), EC 3.1.3.18
   H2O + 2-Phosphoglycolate -> Phosphate + H+ + Glycolate  (cytosol_0)
   Genes: kb|g.3211.peg.322

12. (S)-2-Hydroxy-acid:oxygen 2-oxidoreductase (rxn00333_c0), EC 1.1.3.15
   O2 + Glycolate -> H2O2 + Glyoxalate  (cytosol_0)
   Genes: unknown gene and (kb|g.3211.peg.4850)

13. (3R)-3-Hydroxybutanoyl-CoA hydro-lyase (rxn02168_c0), EC 4.2.1.55
   (R)-3-Hydroxybutanoyl-CoA <-> H2O + Crotonyl-CoA  (cytosol_0)
   Genes: kb|g.3211.peg.3827

14. 10-Formyltetrahydrofolate amidohydrolase (rxn00691_c0), EC 3.5.1.10
   H2O + 10-Formyltetrahydrofolate -> Formate + H+ + Tetrahydrofolate  (cytosol_0)
   Genes: kb|g.3211.peg.3936

15. Formate:NAD+ oxidoreductase (rxn00371_c0), EC 1.17.1.9, 1.2.1.2
   NAD + Formate -> NADH + CO2  (cytosol_0)
   Genes: (kb|g.3211.peg.1786) or (kb|g.3211.peg.5195) or ((kb|g.3211.peg.1926) or (kb|g.3211.peg.5304)) or ((kb|g.3211.peg.1801) or (kb|g.3211.peg.1634)) or (kb|g.3211.peg.5335) or (kb|g.3211.peg.5341) or (kb|g.3211.peg.5175)

16. glycolaldehyde:NAD+ oxidoreductase (rxn00979_c0), EC 1.2.1.21
   H2O + NAD + Glycolaldehyde -> NADH + 2 H+ + Glycolate  (cytosol_0)
   Genes: unknown gene